One subsystem of 2015_07_07_model (marichards/methanococcus), a genome-scale metabolic model of an organism or community that the file does not name: 10 reactions and 3 genes.
The model file names no subsystems; reactions are grouped by the subsystem or pathway that their identifiers have in BiGG, VMH, KEGG or MetaCyc, so a group may be only a fragment of its pathway.

- D-mannose-6-phosphate <=> D-Mannose1-phosphate in the cytosol. D-Mannose 6-phosphate 1,6-phosphomutase (EC 5.4.2.8), encoded by mmp1372 or mmp1077.
- GTP + D-Mannose1-phosphate <=> PPi + GDP-mannose in the cytosol. GTP:alpha-D-mannose-1-phosphate guanylyltransferase (EC 2.7.7.13), no gene assigned.
- GDP-mannose <=> H2O + GDP-4-dehydro-D-rhamnose in the cytosol. GDPmannose 4,6-hydro-lyase (EC 4.2.1.47), no gene assigned.
- NADP + GDP-L-fucose <=> H + NADPH + GDP-4-dehydro-D-rhamnose in the cytosol. GDP-L-fucose:NADP+ 4-oxidoreductase (3,5-epimerizing) (EC 1.1.1.271), no gene assigned.
- D-mannose-6-phosphate <=> D-fructose-6-phosphate in the cytosol. D-Mannose-6-phosphate ketol-isomerase (EC 5.3.1.8), no gene assigned.
- ATP + L-Fucose <=> ADP + L-Fucose1-phosphate in the cytosol. ATP:6-deoxy-L-galactose 1-phosphotransferase (EC 2.7.1.52), no gene assigned.
- GTP + L-Fucose1-phosphate <=> PPi + GDP-L-fucose in the cytosol. GTP:L-fucose-1-phosphate guanylyltransferase (EC 2.7.7.30), no gene assigned.
- L-Fucose <=> L-Fuculose in the cytosol. L-Fucose ketol-isomerase (EC 5.3.1.25), no gene assigned.
- ATP + L-Fuculose <=> ADP + L-Fuculose1-phosphate in the cytosol. ATP:L-fuculose 1-phosphotransferase (EC 2.7.1.51), no gene assigned.
- L-Fuculose1-phosphate <=> Glycerone-phosphate + L-Lactaldehyde in the cytosol. L-Fuculose-1-phosphate lactaldehyde-lyase (EC 4.1.2.17), encoded by mmp1187.

Genes: mmp1187, mmp1372, mmp1077

Subsystem: Fructose and mannose metabolism